Biosynthesis of secondary metabolites - Symbiopectobacterium purcellii (part 1 of 3)
KEGG pathway sym01110
Organism: Symbiopectobacterium purcellii (Prokaryotes > Bacteria > Enterobacteria > Symbiopectobacterium)
Projected from a reference pathway through KEGG orthologs, so not all of it need apply to this organism.
Class: Pathway map

Heme biosynthesis, plants and bacteria, glutamate => heme (module M00121, complete in this genome)
(1) L-Glutamate <=> L-Glutamyl-tRNA(Glu). tRNA(Glu) + L-Glutamate + ATP <=> L-Glutamyl-tRNA(Glu) + Diphosphate + AMP (R05578, EC 6.1.1.17). Catalysed by glutamyl-tRNA synthetase: gltX (K6K13_15590).
(2) L-Glutamyl-tRNA(Glu) <=> (S)-4-Amino-5-oxopentanoate. L-Glutamyl-tRNA(Glu) + NADPH + H+ <=> (S)-4-Amino-5-oxopentanoate + tRNA(Glu) + NADP+ (R04109, EC 1.2.1.70). Catalysed by glutamyl-tRNA reductase: hemA (K6K13_09830).
(3) (S)-4-Amino-5-oxopentanoate <=> 5-Aminolevulinate. 5-Aminolevulinate <=> (S)-4-Amino-5-oxopentanoate (R02272, EC 5.4.3.8). Catalysed by glutamate-1-semialdehyde 2,1-aminomutase: hemL (K6K13_15685).
(4) 5-Aminolevulinate <=> Porphobilinogen. 2 5-Aminolevulinate <=> Porphobilinogen + 2 H2O (R00036, EC 4.2.1.24). Catalysed by porphobilinogen synthase: hemB (K6K13_04760).
(5) Porphobilinogen <=> Hydroxymethylbilane. 4 Porphobilinogen + H2O <=> Hydroxymethylbilane + 4 Ammonia (R00084, EC 2.5.1.61). Catalysed by hydroxymethylbilane synthase: hemC (K6K13_22110).
(6) Hydroxymethylbilane <=> Uroporphyrinogen III. Hydroxymethylbilane <=> Uroporphyrinogen III + H2O (R03165, EC 4.2.1.75). Catalysed by uroporphyrinogen-III synthase: hemD (K6K13_22115).
(7) Uroporphyrinogen III <=> Coproporphyrinogen III. Uroporphyrinogen III <=> Coproporphyrinogen III + 4 CO2 (R03197, EC 4.1.1.37). Catalysed by uroporphyrinogen decarboxylase: hemE (K6K13_22450).
(8) Coproporphyrinogen III <=> Protoporphyrinogen IX. Coproporphyrinogen III + Oxygen <=> Protoporphyrinogen IX + 2 CO2 + 2 H2O (R03220, EC 1.3.3.3). Catalysed by coproporphyrinogen III oxidase: hemF (K6K13_04260). Alternatively: Coproporphyrinogen III + 2 S-Adenosyl-L-methionine <=> Protoporphyrinogen IX + 2 CO2 + 2 L-Methionine + 2 5'-Deoxyadenosine (R06895, EC 1.3.98.3). Catalysed by oxygen-independent coproporphyrinogen III oxidase: hemN (K6K13_21050).
(9) Protoporphyrinogen IX <=> Protoporphyrin. Protoporphyrinogen IX + 3 Quinone <=> Protoporphyrin + 3 Hydroquinone (R09489, EC 1.3.5.3). Catalysed by menaquinone-dependent protoporphyrinogen oxidase: hemG (K6K13_04815).
(10) Protoporphyrin <=> Heme. Protoporphyrin + Fe2+ <=> Heme + 2 H+ (R00310, EC 4.98.1.1). Catalysed by protoporphyrin/coproporphyrin ferrochelatase: hemH (K6K13_05735).

Valine/isoleucine biosynthesis, pyruvate => valine / 2-oxobutanoate => isoleucine (module M00019, complete in this genome)
(1) Pyruvate <=> (S)-2-Acetolactate. (S)-2-Acetolactate + CO2 <=> 2 Pyruvate (R00226, EC 2.2.1.6). Catalysed by acetolactate synthase I/II/III large subunit: ilvI (K6K13_17990), ilvB (K6K13_18065), ilvG (K6K13_22350); acetolactate synthase I/III small subunit: ilvN (K6K13_17985), ilvN (K6K13_18070); acetolactate synthase II small subunit: ilvM (K6K13_22345).
(2) (S)-2-Acetolactate <=> 3-Hydroxy-3-methyl-2-oxobutanoic acid (R05071, EC 1.1.1.86). Catalysed by ketol-acid reductoisomerase: ilvC (K6K13_22305).
(3) 3-Hydroxy-3-methyl-2-oxobutanoic acid <=> (R)-2,3-Dihydroxy-3-methylbutanoate. (R)-2,3-Dihydroxy-3-methylbutanoate + NADP+ <=> 3-Hydroxy-3-methyl-2-oxobutanoic acid + NADPH + H+ (R04440, EC 1.1.1.86). Catalysed by ketol-acid reductoisomerase: ilvC.
* Alternative to steps 2-3: (S)-2-Acetolactate => (R)-2,3-Dihydroxy-3-methylbutanoate. (R)-2,3-Dihydroxy-3-methylbutanoate + NADP+ <=> (S)-2-Acetolactate + NADPH + H+ (R04439, EC 1.1.1.86). Catalysed by ketol-acid reductoisomerase: ilvC.
(4) (R)-2,3-Dihydroxy-3-methylbutanoate <=> 3-Methyl-2-oxobutanoic acid. (R)-2,3-Dihydroxy-3-methylbutanoate <=> 3-Methyl-2-oxobutanoic acid + H2O (R04441, EC 4.2.1.9). Catalysed by dihydroxy-acid dehydratase: ilvD (K6K13_20595), ilvD (K6K13_22335).
(5) 3-Methyl-2-oxobutanoic acid <=> L-Valine. L-Valine + 2-Oxoglutarate <=> 3-Methyl-2-oxobutanoic acid + L-Glutamate (R01214, EC 2.6.1.42). Catalysed by branched-chain amino acid aminotransferase: K6K13_22340.
(6) New starting compound: 2-Oxobutanoate <=> (S)-2-Aceto-2-hydroxybutanoate. Pyruvate + 2-Oxobutanoate <=> (S)-2-Aceto-2-hydroxybutanoate + CO2 (R08648, EC 2.2.1.6). Catalysed by acetolactate synthase I/II/III large subunit: ilvI, ilvB, ilvG; acetolactate synthase I/III small subunit: ilvN; acetolactate synthase II small subunit: ilvM.
(7) (S)-2-Aceto-2-hydroxybutanoate <=> (R)-3-Hydroxy-3-methyl-2-oxopentanoate (R05069, EC 1.1.1.86). Catalysed by ketol-acid reductoisomerase: ilvC.
(8) (R)-3-Hydroxy-3-methyl-2-oxopentanoate <=> (R)-2,3-Dihydroxy-3-methylpentanoate. (R)-2,3-Dihydroxy-3-methylpentanoate + NADP+ <=> (R)-3-Hydroxy-3-methyl-2-oxopentanoate + NADPH + H+ (R05068, EC 1.1.1.86). Catalysed by ketol-acid reductoisomerase: ilvC.
(9) (R)-2,3-Dihydroxy-3-methylpentanoate <=> (S)-3-Methyl-2-oxopentanoic acid. (R)-2,3-Dihydroxy-3-methylpentanoate <=> (S)-3-Methyl-2-oxopentanoic acid + H2O (R05070, EC 4.2.1.9). Catalysed by dihydroxy-acid dehydratase: ilvD.
(10) (S)-3-Methyl-2-oxopentanoic acid <=> L-Isoleucine. L-Isoleucine + 2-Oxoglutarate <=> (S)-3-Methyl-2-oxopentanoic acid + L-Glutamate (R02199, EC 2.6.1.42). Catalysed by branched-chain amino acid aminotransferase: K6K13_22340.

Histidine biosynthesis, PRPP => histidine (module M00026, complete in this genome)
(1) 5-Phospho-alpha-D-ribose 1-diphosphate <=> 1-(5-Phospho-D-ribosyl)-ATP. 1-(5-Phospho-D-ribosyl)-ATP + Diphosphate <=> ATP + 5-Phospho-alpha-D-ribose 1-diphosphate (R01071, EC 2.4.2.17). Catalysed by ATP phosphoribosyltransferase: hisG (K6K13_12245).
(2) 1-(5-Phospho-D-ribosyl)-ATP <=> Phosphoribosyl-AMP. 1-(5-Phospho-D-ribosyl)-ATP + H2O <=> Phosphoribosyl-AMP + Diphosphate (R04035, EC 3.6.1.31). Catalysed by phosphoribosyl-AMP cyclohydrolase / phosphoribosyl-ATP pyrophosphohydrolase: K6K13_12280.
(3) Phosphoribosyl-AMP <=> 5-(5-Phospho-D-ribosylaminoformimino)-1-(5-phosphoribosyl)-imidazole-4-carboxamide. Phosphoribosyl-AMP + H2O <=> 5-(5-Phospho-D-ribosylaminoformimino)-1-(5-phosphoribosyl)-imidazole-4-carboxamide (R04037, EC 3.5.4.19). Catalysed by phosphoribosyl-AMP cyclohydrolase / phosphoribosyl-ATP pyrophosphohydrolase: K6K13_12280.
(4) 5-(5-Phospho-D-ribosylaminoformimino)-1-(5-phosphoribosyl)-imidazole-4-carboxamide <=> N-(5'-Phospho-D-1'-ribulosylformimino)-5-amino-1-(5''-phospho-D-ribosyl)-4-imidazolecarboxamide (R04640, EC 5.3.1.16). Catalysed by phosphoribosylformimino-5-aminoimidazole carboxamide ribotide isomerase: hisA (K6K13_12270).
(5) N-(5'-Phospho-D-1'-ribulosylformimino)-5-amino-1-(5''-phospho-D-ribosyl)-4-imidazolecarboxamide <=> D-erythro-1-(Imidazol-4-yl)glycerol 3-phosphate. N-(5'-Phospho-D-1'-ribulosylformimino)-5-amino-1-(5''-phospho-D-ribosyl)-4-imidazolecarboxamide + L-Glutamine <=> D-erythro-1-(Imidazol-4-yl)glycerol 3-phosphate + 1-(5'-Phosphoribosyl)-5-amino-4-imidazolecarboxamide + L-Glutamate (R04558, EC 4.3.2.10). Catalysed by imidazole glycerol-phosphate synthase subunit HisF: hisF (K6K13_12275); imidazole glycerol-phosphate synthase subunit HisH: hisH (K6K13_12265).
(6) D-erythro-1-(Imidazol-4-yl)glycerol 3-phosphate <=> 3-(Imidazol-4-yl)-2-oxopropyl phosphate. D-erythro-1-(Imidazol-4-yl)glycerol 3-phosphate <=> 3-(Imidazol-4-yl)-2-oxopropyl phosphate + H2O (R03457, EC 4.2.1.19). Catalysed by imidazoleglycerol-phosphate dehydratase / histidinol-phosphatase: hisB (K6K13_12260).
(7) 3-(Imidazol-4-yl)-2-oxopropyl phosphate <=> L-Histidinol phosphate. L-Histidinol phosphate + 2-Oxoglutarate <=> 3-(Imidazol-4-yl)-2-oxopropyl phosphate + L-Glutamate (R03243, EC 2.6.1.9). Catalysed by histidinol-phosphate aminotransferase: hisC (K6K13_12255), hisC (K6K13_19635).
(8) L-Histidinol phosphate <=> L-Histidinol. L-Histidinol phosphate + H2O <=> L-Histidinol + Orthophosphate (R03013, EC 3.1.3.15). Catalysed by imidazoleglycerol-phosphate dehydratase / histidinol-phosphatase: hisB; histidinol-phosphatase: hisN (K6K13_09965).
(9) L-Histidinol <=> L-Histidinal. L-Histidinol + NAD+ <=> L-Histidinal + NADH + H+ (R03012, EC 1.1.1.23). Catalysed by histidinol dehydrogenase: hisD (K6K13_12250).
(10) L-Histidinal <=> L-Histidine. L-Histidinal + H2O + NAD+ <=> L-Histidine + NADH + H+ (R01163, EC 1.1.1.23). Catalysed by histidinol dehydrogenase: hisD.

Riboflavin biosynthesis, plants and bacteria, GTP => riboflavin/FMN/FAD (module M00125, complete in this genome)
(1) GTP <=> 2,5-Diamino-6-(5-phospho-D-ribosylamino)pyrimidin-4(3H)-one. GTP + 4 H2O <=> Formate + 2,5-Diamino-6-(5-phospho-D-ribosylamino)pyrimidin-4(3H)-one + 2 Orthophosphate (R00425, EC 3.5.4.25). Catalysed by GTP cyclohydrolase II: ribA (K6K13_09045).
(2) 2,5-Diamino-6-(5-phospho-D-ribosylamino)pyrimidin-4(3H)-one <=> 5-Amino-6-(5'-phosphoribosylamino)uracil. 2,5-Diamino-6-(5-phospho-D-ribosylamino)pyrimidin-4(3H)-one + H2O <=> 5-Amino-6-(5'-phosphoribosylamino)uracil + Ammonia (R03459, EC 3.5.4.26). Catalysed by diaminohydroxyphosphoribosylaminopyrimidine deaminase / 5-amino-6-(5-phosphoribosylamino)uracil reductase: ribD (K6K13_18455).
(3) 5-Amino-6-(5'-phosphoribosylamino)uracil <=> 5-Amino-6-(5'-phospho-D-ribitylamino)uracil. 5-Amino-6-(5'-phospho-D-ribitylamino)uracil + NADP+ <=> 5-Amino-6-(5'-phosphoribosylamino)uracil + NADPH + H+ (R03458, EC 1.1.1.193). Catalysed by diaminohydroxyphosphoribosylaminopyrimidine deaminase / 5-amino-6-(5-phosphoribosylamino)uracil reductase: ribD.
(4) 5-Amino-6-(5'-phospho-D-ribitylamino)uracil <=> 5-Amino-6-(1-D-ribitylamino)uracil. 5-Amino-6-(5'-phospho-D-ribitylamino)uracil + H2O <=> 5-Amino-6-(1-D-ribitylamino)uracil + Orthophosphate (R07280, EC 3.1.3.104). Catalysed by FMN hydrolase / 5-amino-6-(5-phospho-D-ribitylamino)uracil phosphatase: yigB (K6K13_22075).
(5) New starting compound: D-Ribulose 5-phosphate <=> L-3,4-Dihydroxybutan-2-one 4-phosphate. D-Ribulose 5-phosphate <=> L-3,4-Dihydroxybutan-2-one 4-phosphate + Formate (R07281, EC 4.1.99.12). Catalysed by 3,4-dihydroxy 2-butanone 4-phosphate synthase: ribB (K6K13_19845).
(6) 5-Amino-6-(1-D-ribitylamino)uracil + L-3,4-Dihydroxybutan-2-one 4-phosphate <=> 6,7-Dimethyl-8-(D-ribityl)lumazine. 5-Amino-6-(1-D-ribitylamino)uracil + L-3,4-Dihydroxybutan-2-one 4-phosphate <=> 6,7-Dimethyl-8-(D-ribityl)lumazine + 2 H2O + Orthophosphate (R04457, EC 2.5.1.78). Catalysed by 6,7-dimethyl-8-ribityllumazine synthase: ribE (K6K13_18450).
(7) 6,7-Dimethyl-8-(D-ribityl)lumazine <=> Riboflavin. 2 6,7-Dimethyl-8-(D-ribityl)lumazine <=> Riboflavin + 5-Amino-6-(1-D-ribitylamino)uracil (R00066, EC 2.5.1.9). Catalysed by riboflavin synthase: K6K13_08955.
(8) Riboflavin <=> FMN. ATP + Riboflavin <=> ADP + FMN (R00549, EC 2.7.1.26). Catalysed by riboflavin kinase / FMN adenylyltransferase: ribF (K6K13_18235).
(9) FMN <=> FAD. ATP + FMN <=> Diphosphate + FAD (R00161, EC 2.7.7.2). Catalysed by riboflavin kinase / FMN adenylyltransferase: ribF.

Ubiquinone biosynthesis, prokaryotes, chorismate (+ polyprenyl-PP) => ubiquinol (module M00117, complete in this genome)
(1) Chorismate <=> 4-Hydroxybenzoate. 4-Hydroxybenzoate + Pyruvate <=> Chorismate (R01302, EC 4.1.3.40). Catalysed by chorismate lyase: ubiC (K6K13_02180).
(2) 4-Hydroxybenzoate + all-trans-Polyprenyl diphosphate <=> 4-Hydroxy-3-polyprenylbenzoate. all-trans-Polyprenyl diphosphate + 4-Hydroxybenzoate <=> 4-Hydroxy-3-polyprenylbenzoate + Diphosphate (R05000, EC 2.5.1.39). Catalysed by 4-hydroxybenzoate polyprenyltransferase: ubiA (K6K13_02185).
(3) 4-Hydroxy-3-polyprenylbenzoate <=> 2-Polyprenylphenol. 2-Polyprenylphenol + CO2 <=> 4-Hydroxy-3-polyprenylbenzoate (R04985, EC 4.1.1.98). Catalysed by 4-hydroxy-3-polyprenylbenzoate decarboxylase: ubiD (K6K13_04770); flavin prenyltransferase: K6K13_14120.
(4) 2-Polyprenylphenol <=> 2-Polyprenyl-6-hydroxyphenol. 2-Polyprenylphenol + NADPH + H+ + Oxygen <=> 2-Polyprenyl-6-hydroxyphenol + NADP+ + H2O (R08768, EC 1.14.13.240). Catalysed by 2-polyprenylphenol 6-hydroxylase: ubiI (K6K13_01975).
(5) 2-Polyprenyl-6-hydroxyphenol <=> 2-Polyprenyl-6-methoxyphenol. 2-Polyprenyl-6-hydroxyphenol + S-Adenosyl-L-methionine <=> 2-Polyprenyl-6-methoxyphenol + S-Adenosyl-L-homocysteine (R08769, EC 2.1.1.222). Catalysed by 2-polyprenyl-6-hydroxyphenyl methylase / 3-demethylubiquinone-9 3-methyltransferase: ubiG (K6K13_05830).
(6) 2-Polyprenyl-6-methoxyphenol <=> 2-Methoxy-6-all-trans-polyprenyl-1,4-benzoquinol. 2-Polyprenyl-6-methoxyphenol + Oxygen <=> 2-Methoxy-6-all-trans-polyprenyl-1,4-benzoquinol + H2O (R12658, EC 1.14.13.-). Catalysed by 2-octaprenyl-6-methoxyphenol hydroxylase: ubiH (K6K13_01980).
(7) 2-Methoxy-6-all-trans-polyprenyl-1,4-benzoquinol <=> 5-Methoxy-2-methyl-3-(all-trans-polyprenyl)benzene-1,4-diol. S-Adenosyl-L-methionine + 2-Methoxy-6-all-trans-polyprenyl-1,4-benzoquinol <=> S-Adenosyl-L-homocysteine + 5-Methoxy-2-methyl-3-(all-trans-polyprenyl)benzene-1,4-diol (R09737, EC 2.1.1.201). Catalysed by demethylmenaquinone methyltransferase / 2-methoxy-6-polyprenyl-1,4-benzoquinol methylase: ubiE (K6K13_04725).
(8) 5-Methoxy-2-methyl-3-(all-trans-polyprenyl)benzene-1,4-diol <=> 3-Demethylubiquinol. 5-Methoxy-2-methyl-3-(all-trans-polyprenyl)benzene-1,4-diol + Reduced acceptor + Oxygen <=> 3-Demethylubiquinol + Acceptor + H2O (R12067, EC 1.14.99.60). Catalysed by 3-demethoxyubiquinol 3-hydroxylase: ubiF (K6K13_06230).
(9) 3-Demethylubiquinol <=> Ubiquinol. S-Adenosyl-L-methionine + 3-Demethylubiquinol <=> S-Adenosyl-L-homocysteine + Ubiquinol (R12657, EC 2.1.1.64). Catalysed by 2-polyprenyl-6-hydroxyphenyl methylase / 3-demethylubiquinone-9 3-methyltransferase: ubiG.

Siroheme biosynthesis, glutamyl-tRNA => siroheme (module M00846, complete in this genome)
(1) L-Glutamyl-tRNA(Glu) <=> (S)-4-Amino-5-oxopentanoate. Reaction R04109 (hemA), as in step 2 of module M00121.
(2) (S)-4-Amino-5-oxopentanoate <=> 5-Aminolevulinate. Reaction R02272 (hemL), as in step 3 of module M00121.
(3) 5-Aminolevulinate <=> Porphobilinogen. Reaction R00036 (hemB), as in step 4 of module M00121.
(4) Porphobilinogen <=> Hydroxymethylbilane. Reaction R00084 (hemC), as in step 5 of module M00121.
(5) Hydroxymethylbilane <=> Uroporphyrinogen III. Reaction R03165 (hemD), as in step 6 of module M00121.
(6) Uroporphyrinogen III <=> Precorrin 2. 2 S-Adenosyl-L-methionine + Uroporphyrinogen III <=> 2 S-Adenosyl-L-homocysteine + Precorrin 2 (R03194, EC 2.1.1.107). Catalysed by uroporphyrin-III C-methyltransferase / precorrin-2 dehydrogenase / sirohydrochlorin ferrochelatase: cysG (K6K13_16880); uroporphyrin-III C-methyltransferase: hemX (K6K13_22120).
(7) Precorrin 2 <=> Sirohydrochlorin. Precorrin 2 + NAD+ <=> Sirohydrochlorin + NADH + H+ (R03947, EC 1.3.1.76). Catalysed by uroporphyrin-III C-methyltransferase / precorrin-2 dehydrogenase / sirohydrochlorin ferrochelatase: cysG.
(8) Sirohydrochlorin <=> Siroheme. Siroheme + 2 H+ <=> Fe2+ + Sirohydrochlorin (R02864, EC 4.99.1.4). Catalysed by uroporphyrin-III C-methyltransferase / precorrin-2 dehydrogenase / sirohydrochlorin ferrochelatase: cysG.

Ubiquinone biosynthesis, O2-independent, prokaryotes, chorismate (+ polyprenyl-PP) => ubiquinol (module M00989, complete in this genome)
(1) Chorismate <=> 4-Hydroxybenzoate. Reaction R01302 (ubiC), as in step 1 of module M00117.
(2) 4-Hydroxybenzoate + all-trans-Polyprenyl diphosphate <=> 4-Hydroxy-3-polyprenylbenzoate. Reaction R05000 (ubiA), as in step 2 of module M00117.
(3) 4-Hydroxy-3-polyprenylbenzoate <=> 2-Polyprenylphenol. Reaction R04985 (ubiD, K6K13_14120), as in step 3 of module M00117.
(4) 2-Polyprenylphenol <=> 2-Polyprenyl-6-hydroxyphenol. 2-Polyprenylphenol + Prephenate + Acceptor <=> 2-Polyprenyl-6-hydroxyphenol + Phenylpyruvate + CO2 + Reduced acceptor (R13439, EC 1.97.1.15). Catalysed by 2-(all-trans-polyprenyl)phenol 6-hydroxylase (prephenate) UbiU: K6K13_03400; 2-(all-trans-polyprenyl)phenol 6-hydroxylase (prephenate) UbiV: K6K13_03395.
(5) 2-Polyprenyl-6-hydroxyphenol <=> 2-Polyprenyl-6-methoxyphenol. Reaction R08769 (ubiG), as in step 5 of module M00117.
(6) 2-Polyprenyl-6-methoxyphenol <=> 2-Methoxy-6-all-trans-polyprenyl-1,4-benzoquinol. 2-Polyprenyl-6-methoxyphenol + Prephenate + Acceptor <=> 2-Methoxy-6-all-trans-polyprenyl-1,4-benzoquinol + Phenylpyruvate + CO2 + Reduced acceptor (R13440, EC 1.97.1.15). Catalysed by 2-(all-trans-polyprenyl)phenol 6-hydroxylase (prephenate) UbiU: K6K13_03400; 2-(all-trans-polyprenyl)phenol 6-hydroxylase (prephenate) UbiV: K6K13_03395.
(7) 2-Methoxy-6-all-trans-polyprenyl-1,4-benzoquinol <=> 5-Methoxy-2-methyl-3-(all-trans-polyprenyl)benzene-1,4-diol. Reaction R09737 (ubiE), as in step 7 of module M00117.
(8) 5-Methoxy-2-methyl-3-(all-trans-polyprenyl)benzene-1,4-diol <=> 3-Demethylubiquinol. 5-Methoxy-2-methyl-3-(all-trans-polyprenyl)benzene-1,4-diol + Prephenate + Acceptor <=> 3-Demethylubiquinol + Phenylpyruvate + CO2 + Reduced acceptor (R13441, EC 1.97.1.15). Catalysed by 2-(all-trans-polyprenyl)phenol 6-hydroxylase (prephenate) UbiU: K6K13_03400; 2-(all-trans-polyprenyl)phenol 6-hydroxylase (prephenate) UbiV: K6K13_03395.
(9) 3-Demethylubiquinol <=> Ubiquinol. Reaction R12657 (ubiG), as in step 9 of module M00117.

Shikimate pathway, phosphoenolpyruvate + erythrose-4P => chorismate (module M00022, complete in this genome)
(1) Phosphoenolpyruvate + D-Erythrose 4-phosphate <=> 2-Dehydro-3-deoxy-D-arabino-heptonate 7-phosphate. Phosphoenolpyruvate + D-Erythrose 4-phosphate + H2O <=> 2-Dehydro-3-deoxy-D-arabino-heptonate 7-phosphate + Orthophosphate (R01826, EC 2.5.1.54). Catalysed by 3-deoxy-7-phosphoheptulonate synthase: aroG (K6K13_06580), K6K13_12595, K6K13_16005.
(2) 2-Dehydro-3-deoxy-D-arabino-heptonate 7-phosphate <=> 3-Dehydroquinate. 2-Dehydro-3-deoxy-D-arabino-heptonate 7-phosphate <=> 3-Dehydroquinate + Orthophosphate (R03083, EC 4.2.3.4). Catalysed by 3-dehydroquinate synthase: aroB (K6K13_21600).
(3) 3-Dehydroquinate <=> 3-Dehydroshikimate. 3-Dehydroquinate <=> 3-Dehydroshikimate + H2O (R03084, EC 4.2.1.10). Catalysed by 3-dehydroquinate dehydratase II: aroQ (K6K13_01140).
(4) 3-Dehydroshikimate <=> Shikimate. Shikimate + NADP+ <=> 3-Dehydroshikimate + NADPH + H+ (R02413, EC 1.1.1.25, 1.1.1.282). Catalysed by shikimate dehydrogenase: aroE (K6K13_21130); quinate/shikimate dehydrogenase: ydiB (K6K13_13495).
(5) Shikimate <=> Shikimate 3-phosphate. ATP + Shikimate <=> ADP + Shikimate 3-phosphate (R02412, EC 2.7.1.71). Catalysed by shikimate kinase: aroL (K6K13_13475), aroL (K6K13_18620), aroK (K6K13_21605).
(6) Shikimate 3-phosphate <=> 5-O-(1-Carboxyvinyl)-3-phosphoshikimate. Phosphoenolpyruvate + Shikimate 3-phosphate <=> Orthophosphate + 5-O-(1-Carboxyvinyl)-3-phosphoshikimate (R03460, EC 2.5.1.19). Catalysed by 3-phosphoshikimate 1-carboxyvinyltransferase: aroA (K6K13_12305).
(7) 5-O-(1-Carboxyvinyl)-3-phosphoshikimate <=> Chorismate. 5-O-(1-Carboxyvinyl)-3-phosphoshikimate <=> Chorismate + Orthophosphate (R01714, EC 4.2.3.5). Catalysed by chorismate synthase: aroC (K6K13_14240).

Tryptophan biosynthesis, chorismate => tryptophan (module M00023, complete in this genome)
(1) Chorismate <=> Anthranilate. Chorismate + Ammonia <=> Anthranilate + Pyruvate + H2O (R00985, EC 4.1.3.27). Catalysed by anthranilate synthase component I: K6K13_10220; anthranilate synthase component II: K6K13_10225. Alternatively: Chorismate + L-Glutamine <=> Anthranilate + Pyruvate + L-Glutamate (R00986, EC 4.1.3.27). Catalysed by anthranilate synthase component I: K6K13_10220; anthranilate synthase component II: K6K13_10225.
(2) Anthranilate <=> N-(5-Phospho-D-ribosyl)anthranilate. N-(5-Phospho-D-ribosyl)anthranilate + Diphosphate <=> Anthranilate + 5-Phospho-alpha-D-ribose 1-diphosphate (R01073, EC 2.4.2.18). Catalysed by anthranilate phosphoribosyltransferase: trpD (K6K13_10230).
(3) N-(5-Phospho-D-ribosyl)anthranilate <=> 1-(2-Carboxyphenylamino)-1-deoxy-D-ribulose 5-phosphate (R03509, EC 5.3.1.24). Catalysed by indole-3-glycerol phosphate synthase / phosphoribosylanthranilate isomerase: trpCF (K6K13_10235).
(4) 1-(2-Carboxyphenylamino)-1-deoxy-D-ribulose 5-phosphate <=> Indoleglycerol phosphate. 1-(2-Carboxyphenylamino)-1-deoxy-D-ribulose 5-phosphate <=> Indoleglycerol phosphate + CO2 + H2O (R03508, EC 4.1.1.48). Catalysed by indole-3-glycerol phosphate synthase / phosphoribosylanthranilate isomerase: trpCF.
(5) Indoleglycerol phosphate <=> L-Tryptophan. L-Serine + Indoleglycerol phosphate <=> L-Tryptophan + D-Glyceraldehyde 3-phosphate + H2O (R02722, EC 4.2.1.20). Catalysed by tryptophan synthase alpha chain: trpA (K6K13_10245); tryptophan synthase beta chain: trpB (K6K13_10240).

Glyoxylate cycle (module M00012, complete in this genome)
(1) Acetyl-CoA + Oxaloacetate <=> Citrate. Citrate + CoA <=> Acetyl-CoA + H2O + Oxaloacetate (R00351, EC 2.3.3.1). Catalysed by citrate synthase: K6K13_06405.
(2) Citrate <=> cis-Aconitate. Citrate <=> cis-Aconitate + H2O (R01325, EC 4.2.1.3). Catalysed by aconitate hydratase: acnA (K6K13_09040); aconitate hydratase 2 / 2-methylisocitrate dehydratase: acnB (K6K13_17735).
(3) cis-Aconitate <=> Isocitrate. Isocitrate <=> cis-Aconitate + H2O (R01900, EC 4.2.1.3). Catalysed by aconitate hydratase: acnA; aconitate hydratase 2 / 2-methylisocitrate dehydratase: acnB.
(4) Isocitrate <=> Glyoxylate. Isocitrate <=> Succinate + Glyoxylate (R00479, EC 4.1.3.1). Catalysed by isocitrate/methylisocitrate lyase: aceA (K6K13_04860).
(5) Acetyl-CoA + Glyoxylate <=> (S)-Malate. (S)-Malate + CoA <=> Acetyl-CoA + H2O + Glyoxylate (R00472, EC 2.3.3.9). Catalysed by malate synthase: aceB (K6K13_04855).
(6) (S)-Malate <=> Oxaloacetate. (S)-Malate + NAD+ <=> Oxaloacetate + NADH + H+ (R00342, EC 1.1.1.37). Catalysed by malate dehydrogenase: mdh (K6K13_03200).

Threonine biosynthesis, aspartate => homoserine => threonine (module M00018, complete in this genome)
(1) L-Aspartate <=> 4-Phospho-L-aspartate. ATP + L-Aspartate <=> ADP + 4-Phospho-L-aspartate (R00480, EC 2.7.2.4). Catalysed by aspartate kinase: lysC (K6K13_04935); bifunctional aspartokinase / homoserine dehydrogenase 1: thrA (K6K13_18310); bifunctional aspartokinase / homoserine dehydrogenase 2: K6K13_00845.
(2) 4-Phospho-L-aspartate <=> L-Aspartate 4-semialdehyde. L-Aspartate 4-semialdehyde + Orthophosphate + NADP+ <=> 4-Phospho-L-aspartate + NADPH + H+ (R02291, EC 1.2.1.11). Catalysed by aspartate-semialdehyde dehydrogenase: asd (K6K13_21970).
(3) L-Aspartate 4-semialdehyde <=> L-Homoserine. L-Homoserine + NAD+ <=> L-Aspartate 4-semialdehyde + NADH + H+ (R01773, EC 1.1.1.3). Catalysed by bifunctional aspartokinase / homoserine dehydrogenase 1: thrA; bifunctional aspartokinase / homoserine dehydrogenase 2: K6K13_00845. Alternatively: L-Homoserine + NADP+ <=> L-Aspartate 4-semialdehyde + NADPH + H+ (R01775, EC 1.1.1.3). Catalysed by bifunctional aspartokinase / homoserine dehydrogenase 1: thrA; bifunctional aspartokinase / homoserine dehydrogenase 2: K6K13_00845.
(4) L-Homoserine <=> O-Phospho-L-homoserine. ATP + L-Homoserine <=> ADP + O-Phospho-L-homoserine (R01771, EC 2.7.1.39). Catalysed by homoserine kinase: thrB (K6K13_18305).
(5) O-Phospho-L-homoserine <=> L-Threonine. O-Phospho-L-homoserine + H2O <=> L-Threonine + Orthophosphate (R01466, EC 4.2.3.1). Catalysed by threonine synthase: thrC (K6K13_18300).

Pantothenate biosynthesis, valine/L-aspartate => pantothenate (module M00119, complete in this genome)
(1) L-Valine <=> 3-Methyl-2-oxobutanoic acid. Reaction R01214 (K6K13_22340), as in step 5 of module M00019.
(2) 3-Methyl-2-oxobutanoic acid <=> 2-Dehydropantoate. 5,10-Methylenetetrahydrofolate + 3-Methyl-2-oxobutanoic acid + H2O <=> Tetrahydrofolate + 2-Dehydropantoate (R01226, EC 2.1.2.11). Catalysed by 3-methyl-2-oxobutanoate hydroxymethyltransferase: panB (K6K13_15750).
(3) 2-Dehydropantoate <=> (R)-Pantoate. (R)-Pantoate + NADP+ <=> 2-Dehydropantoate + NADPH + H+ (R02472, EC 1.1.1.169). Catalysed by 2-dehydropantoate 2-reductase: K6K13_01025, K6K13_01055, panE (K6K13_18395).
(4) New starting compound: L-Aspartate <=> beta-Alanine. L-Aspartate <=> beta-Alanine + CO2 (R00489, EC 4.1.1.11). Catalysed by aspartate 1-decarboxylase: panD (K6K13_15760).
(5) (R)-Pantoate + beta-Alanine <=> Pantothenate. ATP + (R)-Pantoate + beta-Alanine <=> AMP + Diphosphate + Pantothenate (R02473, EC 6.3.2.1). Catalysed by pantoate--beta-alanine ligase: panC (K6K13_15755).

Leucine biosynthesis, 2-oxoisovalerate => 2-oxoisocaproate (module M00432, complete in this genome)
(1) 3-Methyl-2-oxobutanoic acid + Acetyl-CoA <=> alpha-Isopropylmalate. alpha-Isopropylmalate + CoA <=> Acetyl-CoA + 3-Methyl-2-oxobutanoic acid + H2O (R01213, EC 2.3.3.13). Catalysed by 2-isopropylmalate synthase: leuA (K6K13_18005).
(2) alpha-Isopropylmalate <=> (2R,3S)-3-Isopropylmalate. alpha-Isopropylmalate <=> 2-Isopropylmaleate + H2O (R03968, EC 4.2.1.33). Catalysed by 3-isopropylmalate/(R)-2-methylmalate dehydratase large subunit: leuC (K6K13_18015); 3-isopropylmalate/(R)-2-methylmalate dehydratase small subunit: leuD (K6K13_18020). Then: (2R,3S)-3-Isopropylmalate <=> 2-Isopropylmaleate + H2O (R04001, EC 4.2.1.33). Catalysed by 3-isopropylmalate/(R)-2-methylmalate dehydratase large subunit: leuC; 3-isopropylmalate/(R)-2-methylmalate dehydratase small subunit: leuD.
(3) (2R,3S)-3-Isopropylmalate => 4-Methyl-2-oxopentanoate. (2R,3S)-3-Isopropylmalate + NAD+ <=> (2S)-2-Isopropyl-3-oxosuccinate + NADH + H+ (R04426, EC 1.1.1.85). Catalysed by 3-isopropylmalate dehydrogenase: leuB (K6K13_18010). Then: 4-Methyl-2-oxopentanoate + CO2 <=> (2S)-2-Isopropyl-3-oxosuccinate (R01652). Non-enzymatic.

dTDP-L-Rha biosynthesis, Glc-1P => dTDP-L-Rha (module M00793, complete in this genome)
(1) D-Glucose 1-phosphate <=> dTDP-glucose. dTTP + D-Glucose 1-phosphate <=> Diphosphate + dTDP-glucose (R02328, EC 2.7.7.24). Catalysed by glucose-1-phosphate thymidylyltransferase: rfbA (K6K13_06815).
(2) dTDP-glucose <=> dTDP-4-oxo-6-deoxy-D-glucose. dTDP-glucose <=> dTDP-4-oxo-6-deoxy-D-glucose + H2O (R06513, EC 4.2.1.46). Catalysed by dTDP-glucose 4,6-dehydratase: rffG (K6K13_22240).
(3) dTDP-4-oxo-6-deoxy-D-glucose <=> dTDP-4-dehydro-beta-L-rhamnose (R06514, EC 5.1.3.13). Catalysed by dTDP-4-dehydrorhamnose 3,5-epimerase: rfbC (K6K13_06810).
(4) dTDP-4-dehydro-beta-L-rhamnose <=> dTDP-L-rhamnose. dTDP-L-rhamnose + NADP+ <=> dTDP-4-dehydro-beta-L-rhamnose + NADPH + H+ (R02777, EC 1.1.1.133). Catalysed by dTDP-4-dehydrorhamnose reductase: rfbD (K6K13_06805).

Phenylalanine biosynthesis, chorismate => phenylpyruvate => phenylalanine (module M00024, complete in this genome)
(1) Chorismate <=> Prephenate (R01715, EC 5.4.99.5). Catalysed by chorismate mutase: K6K13_03480; chorismate mutase / prephenate dehydratase: pheA (K6K13_15995); chorismate mutase / prephenate dehydrogenase: tyrA (K6K13_16000).
(2) Prephenate <=> Phenylpyruvate. Prephenate <=> Phenylpyruvate + H2O + CO2 (R01373, EC 4.2.1.51). Catalysed by chorismate mutase / prephenate dehydratase: pheA.
(3) Phenylpyruvate <=> L-Phenylalanine. L-Phenylalanine + 2-Oxoglutarate <=> Phenylpyruvate + L-Glutamate (R00694, EC 2.6.1.1, 2.6.1.57, 2.6.1.9). Catalysed by aspartate aminotransferase: K6K13_11830; histidinol-phosphate aminotransferase: hisC; aromatic-amino-acid transaminase: K6K13_17590.
